One subsystem of YL58 (AGStecher/OMM12-Resource), a genome-scale metabolic model of Blautia producta: 12 reactions and 2 genes.

- 2-Oxoglutarate + L-Tryptophan <-> L-Glutamate + Indolepyruvate in the cytosol. L-Tryptophan:2-oxoglutarate aminotransferase (EC 2.6.1.1, 2.6.1.57, 2.6.1.27), encoded by QQQ92726_1.
- 2-Oxoglutarate + 5-Hydroxy-L-tryptophan <-> L-Glutamate + 5-Hydroxyindolepyruvate in the cytosol. 5-Hydroxy-L-tryptophan:2-oxoglutarate aminotransferase (EC 2.6.1.1, 2.6.1.57, 2.6.1.27), encoded by QQQ92726_1.
- NAD + Indolelactate <-> H+ + NADH + Indolepyruvate in the cytosol. Indolelactate:NAD+ oxidoreductase (EC 1.1.1.110, 1.1.1.222), encoded by QQQ92625_1.
- NAD + PLCT <-> H+ + NADH + Phenylpyruvate in the cytosol. Phenyllactate:NAD+ oxidoreductase (EC 1.1.1.110, 1.1.1.222), encoded by QQQ92625_1.
- NADP + PLCT <-> H+ + NADPH + Phenylpyruvate in the cytosol. Phenyllactate:NADP+ oxidoreductase (EC 1.1.1.110, 1.1.1.222), encoded by QQQ92625_1.
- NAD + HPL <-> H+ + NADH + p-hydroxyphenylpyruvate in the cytosol. 4-hydroxyphenyllactate:NAD+ oxidoreductase (EC 1.1.1.110, 1.1.1.222), encoded by QQQ92625_1.
- NAD + (R)-3-(4-Hydroxyphenyl)lactate <-> H+ + NADH + p-hydroxyphenylpyruvate in the cytosol. (R)-3-(4-hydroxyphenyl)lactate:NAD+ 2-oxidoreductase (EC 1.1.1.110, 1.1.1.222), encoded by QQQ92625_1.
- NADP + HPL <-> H+ + NADPH + p-hydroxyphenylpyruvate in the cytosol. 4-Hydroxyphenyllactate:NADP+ oxidoreductase (EC 1.1.1.110, 1.1.1.222), encoded by QQQ92625_1.
- NADP + (R)-3-(4-Hydroxyphenyl)lactate <-> H+ + NADPH + p-hydroxyphenylpyruvate in the cytosol. (R)-3-(4-hydroxyphenyl)lactate:NADP+ 2-oxidoreductase (EC 1.1.1.110, 1.1.1.222), encoded by QQQ92625_1.
- H+ + PLCT + Cinnamoyl-CoA -> (E)-Cinnamate + (R)-Phenyllactyl-CoA in the cytosol. (E)-cinnamoyl-CoA:(R)-phenyllactate CoA-transferase (EC 2.8.3.17), no gene assigned.
- Indolelactate + (E)-3-(indol-3-yl)acryloyl-CoA <-> (R)-3-(indol-3-yl)lactoyl-CoA + (2E)-3-(1H-indol-3-yl)prop-2-enoate in the cytosol. 3-(aryl)acryloyl-CoA:(R)-3-(aryl)lactate CoA-transferase (EC 2.8.3.17), no gene assigned.
- 4-Coumaroyl-CoA + (R)-3-(4-Hydroxyphenyl)lactate <-> 4-Coumarate + (2R)-2-hydroxy-3-(4-hydroxyphenyl)propanoyl-CoA in the cytosol. 3-(aryl)acryloyl-CoA:(R)-3-(aryl)lactate CoA-transferase (EC 2.8.3.17), no gene assigned.

Subsystem: PWY-8017-2